One subsystem of bin1 (pavan-kumar-s/community_modelling), a genome-scale metabolic model of an organism or community that the file does not name: 65 reactions and 12 genes.

1. Succinyl-CoA:acetyl-CoA C-acyltransferase, EC 2.3.1.16
   CoA + 3-Oxoadipyl-CoA -> Acetyl-CoA + Succinyl-CoA  (cytosol)
   Genes: NODE_1_27610_28917 or NODE_1_1419717_1420889 or NODE_1_826870_828063 or NODE_1_1290688_1289486 or NODE_2_265083_263920 or NODE_32_81597_80437 or NODE_43_6507_7667
   KEGG R00829; MetaNetX MNXR94967

2. acetyl-CoA:propanoyl-CoA 2-C-acetyltransferase, EC 2.3.1.16
   Acetyl-CoA + Propionyl-CoA <-> CoA + 2-Methylacetoacetyl-CoA  (cytosol)
   Genes: NODE_1_27610_28917 or NODE_1_1419717_1420889 or NODE_1_826870_828063 or NODE_1_1290688_1289486 or NODE_2_265083_263920 or NODE_32_81597_80437 or NODE_43_6507_7667
   KEGG R00927; MetaNetX MNXR95195

3. butanoyl-CoA:acetyl-CoA C-butanoyltransferase, EC 2.3.1.16, 2.3.1.9
   Acetyl-CoA + Butyryl-CoA <-> CoA + 3-Oxohexanoyl-CoA  (cytosol)
   Genes: NODE_1_27610_28917 or NODE_1_1419717_1420889 or NODE_1_826870_828063 or NODE_1_1290688_1289486 or NODE_2_265083_263920 or NODE_32_81597_80437 or NODE_43_6507_7667
   KEGG R01177; MetaNetX MNXR95196

4. (S)-Hydroxyhexanoyl-CoA:NAD+ oxidoreductase, EC 1.1.1.35
   NAD + (S)-Hydroxyhexanoyl-CoA <-> H+ + NADH + 3-Oxohexanoyl-CoA  (cytosol)
   Genes: (NODE_1_28920_31061 or NODE_32_83796_81610 or NODE_43_4308_6494) and NODE_1_825034_826449
   KEGG R04748; MetaNetX MNXR100543

5. Octanoyl-CoA:acetyl-CoA C-acyltransferase, EC 2.3.1.16
   Acetyl-CoA + Octanoyl-CoA <-> CoA + 3-Oxodecanoyl-CoA  (cytosol)
   Genes: NODE_1_27610_28917 or NODE_1_1419717_1420889 or NODE_1_826870_828063 or NODE_1_1290688_1289486 or NODE_2_265083_263920 or NODE_32_81597_80437 or NODE_43_6507_7667
   KEGG R03778; MetaNetX MNXR95198

6. (S)-Hydroxydecanoyl-CoA:NAD+ oxidoreductase, EC 1.1.1.35
   NAD + (S)-Hydroxydecanoyl-CoA <-> H+ + NADH + 3-Oxodecanoyl-CoA  (cytosol)
   Genes: (NODE_1_28920_31061 or NODE_32_83796_81610 or NODE_43_4308_6494) and NODE_1_825034_826449
   KEGG R04743; MetaNetX MNXR100545

7. myristoyl-CoA:acetylCoA C-myristoyltransferase, EC 2.3.1.16
   Acetyl-CoA + Myristoyl-CoA <-> CoA + 3-Oxopalmitoyl-CoA  (cytosol)
   Genes: NODE_1_27610_28917 or NODE_1_1419717_1420889 or NODE_1_826870_828063 or NODE_1_1290688_1289486 or NODE_2_265083_263920 or NODE_32_81597_80437 or NODE_43_6507_7667
   KEGG R03991; MetaNetX MNXR95203

8. (S)-3-Hydroxyhexadecanoyl-CoA:NAD+ oxidoreductase, EC 1.1.1.35
   NAD + (S)-3-Hydroxyhexadecanoyl-CoA <-> H+ + NADH + 3-Oxopalmitoyl-CoA  (cytosol)
   Genes: (NODE_1_28920_31061 or NODE_32_83796_81610 or NODE_43_4308_6494) and NODE_1_825034_826449
   KEGG R04737; MetaNetX MNXR100548

9. Decanoyl-CoA:acetyl-CoA C-acyltransferase, EC 2.3.1.16
   Acetyl-CoA + Decanoyl-CoA <-> CoA + 3-Oxododecanoyl-CoA  (cytosol)
   Genes: NODE_1_27610_28917 or NODE_1_1419717_1420889 or NODE_1_826870_828063 or NODE_1_1290688_1289486 or NODE_2_265083_263920 or NODE_32_81597_80437 or NODE_43_6507_7667
   KEGG R04742; MetaNetX MNXR95200

10. (S)-3-Hydroxydodecanoyl-CoA:NAD+ oxidoreductase, EC 1.1.1.35
   NAD + (S)-3-Hydroxydodecanoyl-CoA <-> H+ + NADH + 3-Oxododecanoyl-CoA  (cytosol)
   Genes: (NODE_1_28920_31061 or NODE_32_83796_81610 or NODE_43_4308_6494) and NODE_1_825034_826449
   KEGG R04741; MetaNetX MNXR100546

11. Hexanoyl-CoA:acetyl-CoA C-acyltransferase, EC 2.3.1.16
   Acetyl-CoA + Hexanoyl-CoA <-> CoA + 3-Oxooctanoyl-CoA  (cytosol)
   Genes: NODE_1_27610_28917 or NODE_1_1419717_1420889 or NODE_1_826870_828063 or NODE_1_1290688_1289486 or NODE_2_265083_263920 or NODE_32_81597_80437 or NODE_43_6507_7667
   KEGG R04747; MetaNetX MNXR109092

12. (S)-Hydroxyoctanoyl-CoA:NAD+ oxidoreductase, EC 1.1.1.35
   NAD + (S)-Hydroxyoctanoyl-CoA <-> H+ + NADH + 3-Oxooctanoyl-CoA  (cytosol)
   Genes: (NODE_1_28920_31061 or NODE_32_83796_81610 or NODE_43_4308_6494) and NODE_1_825034_826449
   KEGG R04745; MetaNetX MNXR100544

13. rxn03796, EC 2.3.1.16
   CoA + Benzoyl acetyl-CoA <-> H+ + Acetyl-CoA + Benzoyl-CoA  (cytosol)
   Genes: NODE_1_27610_28917 or NODE_1_1419717_1420889 or NODE_1_826870_828063 or NODE_1_1290688_1289486 or NODE_2_265083_263920 or NODE_32_81597_80437 or NODE_43_6507_7667
   KEGG R05506; MetaNetX MNXR109642

14. Acyl-CoA:acetyl-CoA C-acyltransferase, EC 2.3.1.16
   Acetyl-CoA + Acyl-CoA <-> CoA + 3-Oxoacyl-CoA  (cytosol)
   Genes: NODE_1_27610_28917 or NODE_1_1419717_1420889 or NODE_1_826870_828063 or NODE_1_1290688_1289486 or NODE_2_265083_263920 or NODE_32_81597_80437 or NODE_43_6507_7667
   KEGG R00391; MetaNetX MNXR100928

15. (3S)-3-Hydroxyacyl-CoA:NAD+ oxidoreductase, EC 1.1.1.35
   NAD + (S)-3-Hydroxyacyl-CoA <-> H+ + NADH + 3-Oxoacyl-CoA  (cytosol)
   Genes: (NODE_1_28920_31061 or NODE_32_83796_81610 or NODE_43_4308_6494) and NODE_1_825034_826449
   KEGG R01778; MetaNetX MNXR100551

16. Lauroyl-CoA:acetyl-CoA C-acyltransferase, EC 2.3.1.16
   Acetyl-CoA + Lauroyl-CoA <-> CoA + 3-Oxotetradecanoyl-CoA  (cytosol)
   Genes: NODE_1_27610_28917 or NODE_1_1419717_1420889 or NODE_1_826870_828063 or NODE_1_1290688_1289486 or NODE_2_265083_263920 or NODE_32_81597_80437 or NODE_43_6507_7667
   KEGG R03858; MetaNetX MNXR95201

17. (S)-3-Hydroxytetradecanoyl-CoA:NAD+ oxidoreductase, EC 1.1.1.35
   H+ + NADH + 3-Oxotetradecanoyl-CoA -> NAD + (S)-3-Hydroxytetradecanoyl-CoA  (cytosol)
   Genes: (NODE_1_28920_31061 or NODE_32_83796_81610 or NODE_43_4308_6494) and NODE_1_825034_826449
   KEGG R04739; MetaNetX MNXR100547

18. (S)-3-Hydroxytetradecanoyl-CoA hydro-lyase, EC 4.2.1.17
   (S)-3-Hydroxytetradecanoyl-CoA <-> H2O + (2E)-Tetradecenoyl-CoA  (cytosol)
   Genes: (NODE_1_28920_31061 or NODE_32_83796_81610 or NODE_43_4308_6494) and NODE_1_823514_824236
   KEGG R04740; MetaNetX MNXR97891

19. rxn07681, EC 2.3.1.16
   Acetyl-CoA + OPC6-CoA <-> CoA + 3-Oxo-OPC8-CoA  (cytosol)
   Genes: NODE_1_27610_28917 or NODE_1_1419717_1420889 or NODE_1_826870_828063 or NODE_1_1290688_1289486 or NODE_2_265083_263920 or NODE_32_81597_80437 or NODE_43_6507_7667
   KEGG R07891; MetaNetX MNXR111474

20. rxn07680, EC 1.1.1.35
   NAD + 3-Hydroxy-OPC8-CoA <-> H+ + NADH + 3-Oxo-OPC8-CoA  (cytosol)
   Genes: (NODE_1_28920_31061 or NODE_32_83796_81610 or NODE_43_4308_6494) and NODE_1_825034_826449
   KEGG R07890; MetaNetX MNXR111473

21. rxn07685, EC 2.3.1.16
   Acetyl-CoA + OPC4-CoA <-> CoA + 3-Oxo-OPC6-CoA  (cytosol)
   Genes: NODE_1_27610_28917 or NODE_1_1419717_1420889 or NODE_1_826870_828063 or NODE_1_1290688_1289486 or NODE_2_265083_263920 or NODE_32_81597_80437 or NODE_43_6507_7667
   KEGG R07895; MetaNetX MNXR111478

22. rxn07684, EC 1.1.1.35
   NAD + 3-Hydroxy-OPC6-CoA <-> H+ + NADH + 3-Oxo-OPC6-CoA  (cytosol)
   Genes: (NODE_1_28920_31061 or NODE_32_83796_81610 or NODE_43_4308_6494) and NODE_1_825034_826449
   KEGG R07894; MetaNetX MNXR111477

23. rxn07689, EC 2.3.1.16
   Acetyl-CoA + (+)-7-Isojasmonic acid CoA <-> CoA + 3-Oxo-OPC4-CoA  (cytosol)
   Genes: NODE_1_27610_28917 or NODE_1_1419717_1420889 or NODE_1_826870_828063 or NODE_1_1290688_1289486 or NODE_2_265083_263920 or NODE_32_81597_80437 or NODE_43_6507_7667
   KEGG R07899; MetaNetX MNXR111482

24. rxn07688, EC 1.1.1.35
   NAD + 3-Hydroxy-OPC4-CoA <-> H+ + NADH + 3-Oxo-OPC4-CoA  (cytosol)
   Genes: (NODE_1_28920_31061 or NODE_32_83796_81610 or NODE_43_4308_6494) and NODE_1_825034_826449
   KEGG R07898; MetaNetX MNXR111481

25. rxn07727, EC 2.3.1.16
   Acetyl-CoA + (4Z,7Z,10Z,13Z,16Z,19Z)-Docosahexaenoyl-CoA <-> CoA + (6Z,9Z,12Z,15Z,18Z,21Z)-3-Oxotetracosahexa-6,9,12,15,18,21-enoyl-CoA  (cytosol)
   Genes: NODE_1_27610_28917 or NODE_1_1419717_1420889 or NODE_1_826870_828063 or NODE_1_1290688_1289486 or NODE_2_265083_263920 or NODE_32_81597_80437 or NODE_43_6507_7667
   KEGG R07937; MetaNetX MNXR111520

26. rxn07743, EC 2.3.1.16
   Acetyl-CoA + (4Z,7Z,10Z,13Z,16Z)-Docosapentaenoyl-CoA <-> CoA + (6Z,9Z,12Z,15Z,18Z)-3-Oxotetracosapenta-6,9,12,15,18-enoyl-CoA  (cytosol)
   Genes: NODE_1_27610_28917 or NODE_1_1419717_1420889 or NODE_1_826870_828063 or NODE_1_1290688_1289486 or NODE_2_265083_263920 or NODE_32_81597_80437 or NODE_43_6507_7667
   KEGG R07953; MetaNetX MNXR111536

27. 7-methyl-3-oxo-6-octenoyl-CoA:acetyl-CoA C-acyltransferase, EC 2.3.1.16
   CoA + 7-Methyl-3-oxo-6-octenoyl-CoA <-> Acetyl-CoA + 5-Methylhex-4-enoyl-CoA  (cytosol)
   Genes: NODE_1_27610_28917 or NODE_1_1419717_1420889 or NODE_1_826870_828063 or NODE_1_1290688_1289486 or NODE_2_265083_263920 or NODE_32_81597_80437 or NODE_43_6507_7667
   KEGG R08091; MetaNetX MNXR111670

28. 3-methylcrotonyl-CoA:acetyl-CoA C-acyltransferase, EC 2.3.1.16
   CoA + 5-Methyl-3-oxo-4-hexenoyl-CoA <-> H+ + Acetyl-CoA + Dimethylacryloyl-CoA  (cytosol)
   Genes: NODE_1_27610_28917 or NODE_1_1419717_1420889 or NODE_1_826870_828063 or NODE_1_1290688_1289486 or NODE_2_265083_263920 or NODE_32_81597_80437 or NODE_43_6507_7667
   KEGG R08095; MetaNetX MNXR111674

29. 3-Hydroxyisopentyl-CoA hydro-lyase, EC 4.2.1.17
   3-Hydroxyisovaleryl-CoA <-> H2O + H+ + Dimethylacryloyl-CoA  (cytosol)
   Genes: (NODE_1_28920_31061 or NODE_32_83796_81610 or NODE_43_4308_6494) and NODE_1_823514_824236
   KEGG R04137; MetaNetX MNXR97882

30. (S)-3-Hydroxybutanoyl-CoA:NAD+ oxidoreductase, EC 1.1.1.35
   NAD + (S)-3-Hydroxybutyryl-CoA <-> H+ + NADH + Acetoacetyl-CoA  (cytosol)
   Genes: (NODE_1_28920_31061 or NODE_32_83796_81610 or NODE_43_4308_6494) and NODE_1_825034_826449
   KEGG R01975; MetaNetX MNXR100541

31. 3-Hydroxypropionyl-CoA hydro-lyase, EC 4.2.1.17
   3-Hydroxypropanoyl-CoA <-> H2O + Acrylyl-CoA  (cytosol)
   Genes: (NODE_1_28920_31061 or NODE_32_83796_81610 or NODE_43_4308_6494) and NODE_1_823514_824236
   KEGG R03045; MetaNetX MNXR100691

32. (S)-3-Hydroxydodecanoyl-CoA hydro-lyase, EC 4.2.1.17
   (S)-3-Hydroxydodecanoyl-CoA <-> H2O + (2E)-Dodecenoyl-CoA  (cytosol)
   Genes: (NODE_1_28920_31061 or NODE_32_83796_81610 or NODE_43_4308_6494) and NODE_1_823514_824236
   KEGG R04170; MetaNetX MNXR97890

33. (2S,3S)-3-Hydroxy-2-methylbutanoyl-CoA hydro-liase, EC 4.2.1.17
   2-methyl-3-hydroxy-butyryl-CoA <-> H2O + Tiglyl-CoA  (cytosol)
   Genes: (NODE_1_28920_31061 or NODE_32_83796_81610 or NODE_43_4308_6494) and NODE_1_823514_824236
   KEGG R04204; MetaNetX MNXR97894

34. Enoyl-CoA-hydratase-1, EC 4.2.1.17
   H2O + H+ + Tiglyl-CoA <-> 3-Hydroxy-2-methyl-butyryl-CoA  (cytosol)
   Genes: (NODE_1_28920_31061 or NODE_32_83796_81610 or NODE_43_4308_6494) and NODE_1_823514_824236

35. (S)-3-Hydroxyisobutyryl-CoA hydro-lyase, EC 4.2.1.17
   H2O + Methacrylyl-CoA <-> (S)-3-Hydroxyisobutyryl-CoA  (cytosol)
   Genes: (NODE_1_28920_31061 or NODE_32_83796_81610 or NODE_43_4308_6494) and NODE_1_823514_824236
   MetaNetX MNXR97885

36. (S)-3-Hydroxyhexadecanoyl-CoA hydro-lyase, EC 4.2.1.17
   (S)-3-Hydroxyhexadecanoyl-CoA <-> H2O + (2E)-Hexadecenoyl-CoA  (cytosol)
   Genes: (NODE_1_28920_31061 or NODE_32_83796_81610 or NODE_43_4308_6494) and NODE_1_823514_824236
   KEGG R04738; MetaNetX MNXR97892

37. (S)-Hydroxydecanoyl-CoA hydro-lyase, EC 4.2.1.17
   (S)-Hydroxydecanoyl-CoA <-> H2O + (2E)-Decenoyl-CoA  (cytosol)
   Genes: (NODE_1_28920_31061 or NODE_32_83796_81610 or NODE_43_4308_6494) and NODE_1_823514_824236
   KEGG R04744; MetaNetX MNXR97889

38. (S)-Hydroxyoctanoyl-CoA hydro-lyase, EC 4.2.1.17
   (S)-Hydroxyoctanoyl-CoA <-> H2O + (2E)-Octenoyl-CoA  (cytosol)
   Genes: (NODE_1_28920_31061 or NODE_32_83796_81610 or NODE_43_4308_6494) and NODE_1_823514_824236
   KEGG R04746; MetaNetX MNXR97888

39. (S)-Hydroxyhexanoyl-CoA hydro-lyase, EC 4.2.1.17
   (S)-Hydroxyhexanoyl-CoA <-> H2O + (2E)-Hexenoyl-CoA  (cytosol)
   Genes: (NODE_1_28920_31061 or NODE_32_83796_81610 or NODE_43_4308_6494) and NODE_1_823514_824236
   KEGG R04749; MetaNetX MNXR97886

40. 3alpha,7alpha,24-trihydroxy-5beta-cholestanoyl-CoA:NAD+ oxidoreductase, EC 1.1.1.35
   NAD + 3alpha,7alpha,24-Trihydroxy-5beta-cholestanoyl-CoA <-> H+ + NADH + 3alpha,7alpha-Dihydroxy-5beta-24-oxocholestanoyl-CoA  (cytosol)
   Genes: (NODE_1_28920_31061 or NODE_32_83796_81610 or NODE_43_4308_6494) and NODE_1_825034_826449
   KEGG R04810; MetaNetX MNXR109134

41. acetyl-CoA C-acyltransferase, putative / 3-ketoacyl-CoA thiolase, putative, EC 2.3.1.16
   CoA + 3alpha,7alpha-Dihydroxy-5beta-24-oxocholestanoyl-CoA -> Propionyl-CoA + Chenodeoxyglycocholoyl-CoA  (cytosol)
   Genes: NODE_1_27610_28917 or NODE_1_1419717_1420889 or NODE_1_826870_828063 or NODE_1_1290688_1289486 or NODE_2_265083_263920 or NODE_32_81597_80437 or NODE_43_6507_7667

42. 3alpha,7alpha,12alpha,24-tetrahydroxy-5beta-cholestanoyl-CoA:NAD+ oxidoreductase, EC 1.1.1.35
   NAD + 3alpha,7alpha,12alpha,24-Tetrahydroxy-5beta-cholestanoyl-CoA <-> H+ + NADH + 3alpha,7alpha,12alpha-Trihydroxy-5beta-24-oxocholestanoyl-CoA  (cytosol)
   Genes: (NODE_1_28920_31061 or NODE_32_83796_81610 or NODE_43_4308_6494) and NODE_1_825034_826449
   KEGG R04812; MetaNetX MNXR109136

43. 3alpha,7alpha,12alpha,24-tetrahydroxy-5beta-cholestanoyl-CoA:NAD+ oxidoreductase, EC 1.1.1.35
   NAD + (24R,25R)-3alpha,7alpha,12alpha,24-Tetrahydroxy-5beta-cholestan-26- oyl-CoA <-> H+ + NADH + 3alpha,7alpha,12alpha-Trihydroxy-5beta-24-oxocholestanoyl-CoA  (cytosol)
   Genes: (NODE_1_28920_31061 or NODE_32_83796_81610 or NODE_43_4308_6494) and NODE_1_825034_826449

44. (3S)-3-Hydroxyacyl-CoA:NAD+ oxidoreductase, EC 1.1.1.35
   NAD + (Hydroxymethylphenyl)succinyl-CoA <-> H+ + NADH + Benzoylsuccinyl-CoA  (cytosol)
   Genes: (NODE_1_28920_31061 or NODE_32_83796_81610 or NODE_43_4308_6494) and NODE_1_825034_826449
   KEGG R05575; MetaNetX MNXR109693

45. cis-2-Methyl-5-isopropylhexa-2,5-dienoyl-CoA hydro-lyase, EC 4.2.1.17
   H2O + cis-2-Methyl-5-isopropylhexa-2,5-dienoyl-CoA <-> 3-Hydroxy-2,6-dimethyl-5-methylene-heptanoyl-CoA  (cytosol)
   Genes: (NODE_1_28920_31061 or NODE_32_83796_81610 or NODE_43_4308_6494) and NODE_1_823514_824236
   KEGG R06411; MetaNetX MNXR110228

46. trans-2-Methyl-5-isopropylhexa-2,5-dienoyl-CoA hydro-lyase, EC 4.2.1.17
   H2O + trans-2-Methyl-5-isopropylhexa-2,5-dienoyl-CoA <-> 3-Hydroxy-2,6-dimethyl-5-methylene-heptanoyl-CoA  (cytosol)
   Genes: (NODE_1_28920_31061 or NODE_32_83796_81610 or NODE_43_4308_6494) and NODE_1_823514_824236
   KEGG R06412; MetaNetX MNXR110229

47. (S)-3-hydroxyacyl-CoA:NAD+ oxidoreductase, EC 1.1.1.35
   H+ + NADH + 3-Oxoadipyl-CoA -> NAD + (3S)-3-Hydroxyadipyl-CoA  (cytosol)
   Genes: (NODE_1_28920_31061 or NODE_32_83796_81610 or NODE_43_4308_6494) and NODE_1_825034_826449
   KEGG R06941; MetaNetX MNXR100555

48. (3S)-3-hydroxyacyl-CoA hydro-lyase, EC 4.2.1.17
   H2O + 5-Carboxy-2-pentenoyl-CoA <-> H+ + (3S)-3-Hydroxyadipyl-CoA  (cytosol)
   Genes: (NODE_1_28920_31061 or NODE_32_83796_81610 or NODE_43_4308_6494) and NODE_1_823514_824236
   MetaNetX MNXR110666

49. (3S)-3-Hydroxyacyl-CoA hydro-lyase, EC 4.2.1.17
   (S)-3-Hydroxyacyl-CoA <-> H2O + trans-2-Enoyl-CoA  (cytosol)
   Genes: (NODE_1_28920_31061 or NODE_32_83796_81610 or NODE_43_4308_6494) and NODE_1_823514_824236
   KEGG R02685; MetaNetX MNXR107667

50. (3R)-3-Hydroxyacyl-CoA hydro-lyase, EC 4.2.1.17
   (R)-3-Hydroxyacyl-CoA <-> H2O + cis-2,3-Dehydroacyl-CoA  (cytosol)
   Genes: (NODE_1_28920_31061 or NODE_32_83796_81610 or NODE_43_4308_6494) and NODE_1_823514_824236
   KEGG R03224; MetaNetX MNXR108030

51. rxn07679, EC 4.2.1.17
   3-Hydroxy-OPC8-CoA <-> H2O + trans-2-Enoyl-OPC8-CoA  (cytosol)
   Genes: (NODE_1_28920_31061 or NODE_32_83796_81610 or NODE_43_4308_6494) and NODE_1_823514_824236
   KEGG R07889; MetaNetX MNXR111472

52. rxn07683, EC 4.2.1.17
   3-Hydroxy-OPC6-CoA <-> H2O + trans-2-Enoyl-OPC6-CoA  (cytosol)
   Genes: (NODE_1_28920_31061 or NODE_32_83796_81610 or NODE_43_4308_6494) and NODE_1_823514_824236
   KEGG R07893; MetaNetX MNXR111476

53. rxn07687, EC 4.2.1.17
   3-Hydroxy-OPC4-CoA <-> H2O + trans-2-Enoyl-OPC4-CoA  (cytosol)
   Genes: (NODE_1_28920_31061 or NODE_32_83796_81610 or NODE_43_4308_6494) and NODE_1_823514_824236
   KEGG R07897; MetaNetX MNXR111480

54. 3-hydroxy-5-methylhex-4-enoyl-CoA hydro-lyase, EC 4.2.1.17
   H2O + (2E)-5-Methylhexa-2,4-dienoyl-CoA <-> 3-Hydroxy-5-methylhex-4-enoyl-CoA  (cytosol)
   Genes: (NODE_1_28920_31061 or NODE_32_83796_81610 or NODE_43_4308_6494) and NODE_1_823514_824236
   KEGG R08093; MetaNetX MNXR111672

55. 3-hydroxy-5-methylhex-4-enoyl-CoA:NAD+ oxidoreductase, EC 1.1.1.35
   NAD + 3-Hydroxy-5-methylhex-4-enoyl-CoA <-> H+ + NADH + 5-Methyl-3-oxo-4-hexenoyl-CoA  (cytosol)
   Genes: (NODE_1_28920_31061 or NODE_32_83796_81610 or NODE_43_4308_6494) and NODE_1_825034_826449
   KEGG R08094; MetaNetX MNXR111673

56. 3-hydroxyacyl-CoA dehydratase (3-hydroxyoctadecanoyl-CoA), EC 4.2.1.17
   (S)-3-Hydroxyoctadecanoyl-CoA <-> H2O + (2E)-Octadecenoyl-CoA  (cytosol)
   Genes: (NODE_1_28920_31061 or NODE_32_83796_81610 or NODE_43_4308_6494) and NODE_1_823514_824236

57. 3-hydroxyacyl-CoA dehydrogenase (3-oxooctadecanoyl-CoA), EC 1.1.1.35
   NAD + (S)-3-Hydroxyoctadecanoyl-CoA -> H+ + NADH + 3-Oxostearoyl-CoA  (cytosol)
   Genes: (NODE_1_28920_31061 or NODE_32_83796_81610 or NODE_43_4308_6494) and NODE_1_825034_826449

58. 3-ketoacyl-CoA thiolase, EC 2.3.1.16
   CoA + 3-Oxostearoyl-CoA -> H+ + Acetyl-CoA + Palmitoyl-CoA  (cytosol)
   Genes: NODE_1_27610_28917 or NODE_1_1419717_1420889 or NODE_1_826870_828063 or NODE_1_1290688_1289486 or NODE_2_265083_263920 or NODE_32_81597_80437 or NODE_43_6507_7667

59. acyl-CoA oxidase (hexadecanoyl-CoA), peroxisomal, EC 1.3.3.6
   O2 + Palmitoyl-CoA -> H2O2 + (2E)-Hexadecenoyl-CoA  (cytosol)

60. acyl-CoA oxidase (octadecanoyl-CoA), peroxisomal, EC 1.3.3.6
   H+ + O2 + strcoa -> H2O2 + (2E)-Octadecenoyl-CoA  (cytosol)

61. acyl-CoA oxidase, EC 1.3.3.6
   O2 + Myristoyl-CoA -> H2O2 + (2E)-Tetradecenoyl-CoA  (cytosol)

62. acyl-CoA oxidase (dodecanoyl-CoA), peroxisomal, EC 1.3.3.6
   O2 + Lauroyl-CoA -> H2O2 + (2E)-Dodecenoyl-CoA  (cytosol)

63. acyl-CoA oxidase (decanoyl-CoA), peroxisomal, EC 1.3.3.6
   O2 + Decanoyl-CoA -> H2O2 + (2E)-Decenoyl-CoA  (cytosol)

64. Enoyl-CoA hydratase, EC 4.2.1.17
   H2O + H+ + Methacrylyl-CoA <-> 3-Hydroxyisobutyryl-CoA  (cytosol)
   Genes: (NODE_1_28920_31061 or NODE_32_83796_81610 or NODE_43_4308_6494) and NODE_1_823514_824236

65. 3-Hydroxy-2-methylpropanoate:NAD+ oxidoreductase, EC 1.1.1.35
   NAD + (2R)-3-hydroxy-2-methylpropanoate <-> H+ + NADH + (2S)-2-methyl-3-oxopropanoate  (cytosol)
   Genes: (NODE_1_28920_31061 or NODE_32_83796_81610 or NODE_43_4308_6494) and NODE_1_825034_826449

Genes: NODE_1_27610_28917, NODE_1_1419717_1420889, NODE_1_826870_828063, NODE_1_1290688_1289486, NODE_2_265083_263920, NODE_32_81597_80437, NODE_43_6507_7667, NODE_1_28920_31061, NODE_32_83796_81610, NODE_43_4308_6494, NODE_1_825034_826449, NODE_1_823514_824236

Subsystem: fatty acid beta-oxidation II (peroxisome)